A KEGG organism pathway
Organism: Lachnoanaerobaculum gingivalis (Prokaryotes > Bacteria > Clostridia > Lachnoanaerobaculum)
Genes are placed on KEGG's reference pathway by orthology. The organism may not use every step.

Reaction sequence 1
Step 1: Pyruvate => (S)-2-Acetolactate. (S)-2-Acetolactate + CO2 <=> 2 Pyruvate (R00226, EC 2.2.1.6). Catalysed by acetolactate synthase I/II/III large subunit: QJR73_13710, ilvB (QJR73_14195); acetolactate synthase I/III small subunit: ilvN (QJR73_05605).
Step 2: (S)-2-Acetolactate <=> 3-Hydroxy-3-methyl-2-oxobutanoic acid (R05071, EC 1.1.1.86). Catalysed by ketol-acid reductoisomerase: ilvC (QJR73_05600).
Step 3: 3-Hydroxy-3-methyl-2-oxobutanoic acid => (R)-2,3-Dihydroxy-3-methylbutanoate. (R)-2,3-Dihydroxy-3-methylbutanoate + NADP+ <=> 3-Hydroxy-3-methyl-2-oxobutanoic acid + NADPH + H+ (R04440, EC 1.1.1.86). Catalysed by ketol-acid reductoisomerase: ilvC.
Alternative to steps 2-3: (S)-2-Acetolactate => (R)-2,3-Dihydroxy-3-methylbutanoate. (R)-2,3-Dihydroxy-3-methylbutanoate + NADP+ <=> (S)-2-Acetolactate + NADPH + H+ (R04439, EC 1.1.1.86). Catalysed by ketol-acid reductoisomerase: ilvC.
Step 4: (R)-2,3-Dihydroxy-3-methylbutanoate => 3-Methyl-2-oxobutanoic acid. (R)-2,3-Dihydroxy-3-methylbutanoate <=> 3-Methyl-2-oxobutanoic acid + H2O (R04441, EC 4.2.1.9). Catalysed by dihydroxy-acid dehydratase: ilvD (QJR73_14190).
Step 5: 3-Methyl-2-oxobutanoic acid <=> L-Valine. L-Valine + 2-Oxoglutarate <=> 3-Methyl-2-oxobutanoic acid + L-Glutamate (R01214, EC 2.6.1.42). Catalysed by branched-chain amino acid aminotransferase: QJR73_07205.
Step 6: New starting compound: 2-Oxobutanoate => (S)-2-Aceto-2-hydroxybutanoate. Pyruvate + 2-Oxobutanoate <=> (S)-2-Aceto-2-hydroxybutanoate + CO2 (R08648, EC 2.2.1.6). Catalysed by acetolactate synthase I/II/III large subunit: QJR73_13710, ilvB; acetolactate synthase I/III small subunit: ilvN.
Step 7: (S)-2-Aceto-2-hydroxybutanoate <=> (R)-3-Hydroxy-3-methyl-2-oxopentanoate (R05069, EC 1.1.1.86). Catalysed by ketol-acid reductoisomerase: ilvC.
Step 8: (R)-3-Hydroxy-3-methyl-2-oxopentanoate => (R)-2,3-Dihydroxy-3-methylpentanoate. (R)-2,3-Dihydroxy-3-methylpentanoate + NADP+ <=> (R)-3-Hydroxy-3-methyl-2-oxopentanoate + NADPH + H+ (R05068, EC 1.1.1.86). Catalysed by ketol-acid reductoisomerase: ilvC.
Step 9: (R)-2,3-Dihydroxy-3-methylpentanoate => (S)-3-Methyl-2-oxopentanoic acid. (R)-2,3-Dihydroxy-3-methylpentanoate <=> (S)-3-Methyl-2-oxopentanoic acid + H2O (R05070, EC 4.2.1.9). Catalysed by dihydroxy-acid dehydratase: ilvD.
Step 10: (S)-3-Methyl-2-oxopentanoic acid <=> L-Isoleucine. L-Isoleucine + 2-Oxoglutarate <=> (S)-3-Methyl-2-oxopentanoic acid + L-Glutamate (R02199, EC 2.6.1.42). Catalysed by branched-chain amino acid aminotransferase: QJR73_07205.

Reaction sequence 2
Step 1: Oxaloacetate + Acetyl-CoA => Citrate. Citrate + CoA <=> Acetyl-CoA + H2O + Oxaloacetate (R00351, EC 2.3.3.1). Catalysed by citrate synthase: QJR73_04195, QJR73_06680.
Step 2: Citrate => Isocitrate. Citrate <=> cis-Aconitate + H2O (R01325, EC 4.2.1.3). Catalysed by aconitate hydratase: QJR73_05525. Then: Isocitrate <=> cis-Aconitate + H2O (R01900, EC 4.2.1.3). Catalysed by aconitate hydratase: QJR73_05525. Alternatively: Citrate <=> Isocitrate (R01324, EC 4.2.1.3). Catalysed by aconitate hydratase: QJR73_05525.
Step 3: Isocitrate => 2-Oxoglutarate. Isocitrate + NADP+ <=> Oxalosuccinate + NADPH + H+ (R01899, EC 1.1.1.42). Catalysed by isocitrate dehydrogenase: QJR73_08235. Then: Oxalosuccinate <=> 2-Oxoglutarate + CO2 (R00268, EC 1.1.1.42). Catalysed by isocitrate dehydrogenase: QJR73_08235. Alternatively: Isocitrate + NADP+ <=> 2-Oxoglutarate + CO2 + NADPH + H+ (R00267, EC 1.1.1.42). Catalysed by isocitrate dehydrogenase: QJR73_08235.

Reaction sequence 3
Step 1: L-Glutamate => N-Acetyl-L-glutamate. Acetyl-CoA + L-Glutamate <=> CoA + N-Acetyl-L-glutamate (R00259, EC 2.3.1.1). Catalysed by glutamate N-acetyltransferase / amino-acid N-acetyltransferase: argJ (QJR73_00510); N-acetylglutamate synthase: QJR73_00505.
Step 2: N-Acetyl-L-glutamate => N-Acetyl-L-glutamate 5-phosphate. ATP + N-Acetyl-L-glutamate <=> ADP + N-Acetyl-L-glutamate 5-phosphate (R02649, EC 2.7.2.8). Catalysed by acetylglutamate kinase: argB (QJR73_00515).
Step 3: N-Acetyl-L-glutamate 5-phosphate => N-Acetyl-L-glutamate 5-semialdehyde. N-Acetyl-L-glutamate 5-semialdehyde + Orthophosphate + NADP+ <=> N-Acetyl-L-glutamate 5-phosphate + NADPH + H+ (R03443, EC 1.2.1.38). Catalysed by N-acetyl-gamma-glutamyl-phosphate reductase: argC (QJR73_00500).
Step 4: N-Acetyl-L-glutamate 5-semialdehyde => N-Acetylornithine. N-Acetylornithine + 2-Oxoglutarate <=> N-Acetyl-L-glutamate 5-semialdehyde + L-Glutamate (R02283, EC 2.6.1.11). Catalysed by acetylornithine/N-succinyldiaminopimelate aminotransferase: QJR73_00520.
Step 5: N-Acetylornithine => L-Ornithine. N-Acetylornithine + L-Glutamate <=> L-Ornithine + N-Acetyl-L-glutamate (R02282, EC 2.3.1.35). Catalysed by glutamate N-acetyltransferase / amino-acid N-acetyltransferase: argJ.

Reaction sequence 4
Step 1: 3-Methyl-2-oxobutanoic acid + Acetyl-CoA => alpha-Isopropylmalate. alpha-Isopropylmalate + CoA <=> Acetyl-CoA + 3-Methyl-2-oxobutanoic acid + H2O (R01213, EC 2.3.3.13). Catalysed by 2-isopropylmalate synthase: leuA (QJR73_00410).
Step 2: alpha-Isopropylmalate => (2R,3S)-3-Isopropylmalate. alpha-Isopropylmalate <=> 2-Isopropylmaleate + H2O (R03968, EC 4.2.1.33). Catalysed by 3-isopropylmalate/(R)-2-methylmalate dehydratase large subunit: leuC (QJR73_07810); 3-isopropylmalate/(R)-2-methylmalate dehydratase small subunit: leuD (QJR73_07805). Then: (2R,3S)-3-Isopropylmalate <=> 2-Isopropylmaleate + H2O (R04001, EC 4.2.1.33). Catalysed by 3-isopropylmalate/(R)-2-methylmalate dehydratase large subunit: leuC; 3-isopropylmalate/(R)-2-methylmalate dehydratase small subunit: leuD.
Step 3: (2R,3S)-3-Isopropylmalate => 4-Methyl-2-oxopentanoate. (2R,3S)-3-Isopropylmalate + NAD+ <=> (2S)-2-Isopropyl-3-oxosuccinate + NADH + H+ (R04426, EC 1.1.1.85). Catalysed by 3-isopropylmalate dehydrogenase: leuB (QJR73_14185). Then: 4-Methyl-2-oxopentanoate + CO2 <=> (2S)-2-Isopropyl-3-oxosuccinate (R01652). Non-enzymatic.

Reaction sequence 5 (genes listed for only part of it)
Step 1: Pyruvate => (R)-2-Methylmalate. Reaction R07399. No gene is listed for this step.
Step 2: (R)-2-Methylmalate => 2-Methylmaleate. (R)-2-Methylmalate <=> 2-Methylmaleate + H2O (R03896, EC 4.2.1.35). Catalysed by 3-isopropylmalate/(R)-2-methylmalate dehydratase large subunit: leuC; 3-isopropylmalate/(R)-2-methylmalate dehydratase small subunit: leuD.
Step 3: 2-Methylmaleate => D-erythro-3-Methylmalate. 2-Methylmaleate + H2O <=> D-erythro-3-Methylmalate (R03898, EC 4.2.1.35). Catalysed by 3-isopropylmalate/(R)-2-methylmalate dehydratase large subunit: leuC; 3-isopropylmalate/(R)-2-methylmalate dehydratase small subunit: leuD.
Step 4: D-erythro-3-Methylmalate => 2-Oxobutanoate. 2-Oxobutanoate + CO2 + NADH + H+ <=> D-erythro-3-Methylmalate + NAD+ (R00994, EC 1.1.1.85). Catalysed by 3-isopropylmalate dehydrogenase: leuB.

Further reactions
L-Aspartate => 4-Phospho-L-aspartate. ATP + L-Aspartate <=> ADP + 4-Phospho-L-aspartate (R00480, EC 2.7.2.4). Catalysed by aspartate kinase: QJR73_08075.
4-Phospho-L-aspartate => L-Aspartate 4-semialdehyde. L-Aspartate 4-semialdehyde + Orthophosphate + NADP+ <=> 4-Phospho-L-aspartate + NADPH + H+ (R02291, EC 1.2.1.11). Catalysed by aspartate-semialdehyde dehydrogenase: asd (QJR73_05260).
Links 2-Oxoglutarate + L-Phenylalanine and L-Glutamate + Phenylpyruvate. L-Phenylalanine + 2-Oxoglutarate <=> Phenylpyruvate + L-Glutamate (R00694, EC 2.6.1.1). Catalysed by aspartate aminotransferase: QJR73_05630.
Links 2-Oxoglutarate + L-Tyrosine and L-Glutamate + 3-(4-Hydroxyphenyl)pyruvate. L-Tyrosine + 2-Oxoglutarate <=> 3-(4-Hydroxyphenyl)pyruvate + L-Glutamate (R00734, EC 2.6.1.1). Catalysed by aspartate aminotransferase: QJR73_05630.
Pyruvate => Acetyl-CoA. 2 Reduced ferredoxin + Acetyl-CoA + CO2 + 2 H+ <=> 2 Oxidized ferredoxin + Pyruvate + CoA (R01196, EC 1.2.7.1). Catalysed by pyruvate-ferredoxin/flavodoxin oxidoreductase: nifJ (QJR73_05325).
Pyruvate => Acetyl-CoA. Pyruvate + CoA + Oxidized flavodoxin <=> Acetyl-CoA + CO2 + Reduced flavodoxin (R10866, EC 1.2.8.1). Catalysed by pyruvate-ferredoxin/flavodoxin oxidoreductase: nifJ.
2-Oxobutanoate <=> (S)-2-Aminobutanoate. (S)-2-Aminobutanoate + 2-Oxoglutarate <=> 2-Oxobutanoate + L-Glutamate (R10991, EC 2.6.1.42). Catalysed by branched-chain amino acid aminotransferase: QJR73_07205.
Oxaloacetate <=> L-Aspartate. L-Aspartate + 2-Oxoglutarate <=> Oxaloacetate + L-Glutamate (R00355, EC 2.6.1.1). Catalysed by aspartate aminotransferase: QJR73_05630.
alpha-Isopropylmalate => (2R,3S)-3-Isopropylmalate. (2R,3S)-3-Isopropylmalate <=> alpha-Isopropylmalate (R10170, EC 4.2.1.33). Catalysed by 3-isopropylmalate/(R)-2-methylmalate dehydratase large subunit: leuC; 3-isopropylmalate/(R)-2-methylmalate dehydratase small subunit: leuD.
(2R,3S)-3-Isopropylmalate => 4-Methyl-2-oxopentanoate. (2R,3S)-3-Isopropylmalate + NAD+ <=> 4-Methyl-2-oxopentanoate + CO2 + NADH + H+ (R10052, EC 1.1.1.85). Catalysed by 3-isopropylmalate dehydrogenase: leuB.
4-Methyl-2-oxopentanoate <=> L-Leucine. L-Leucine + 2-Oxoglutarate <=> 4-Methyl-2-oxopentanoate + L-Glutamate (R01090, EC 2.6.1.42). Catalysed by branched-chain amino acid aminotransferase: QJR73_07205.
2-(2'-Methylthio)ethylmalic acid <=> 3-(2'-Methylthio)ethylmalic acid (R08620, EC 4.2.1.170). Catalysed by 3-isopropylmalate/(R)-2-methylmalate dehydratase large subunit: leuC.
Links 2-Oxo-5-methylthiopentanoic acid and Homomethionine. 2-Oxo-5-methylthiopentanoic acid + L-Amino acid <=> Homomethionine + 2-Oxo acid (R08622, EC 2.6.1.-). Catalysed by branched-chain amino acid aminotransferase: QJR73_07205.
2-(3'-Methylthio)propylmalic acid <=> 3-(3'-Methylthio)propylmalic acid (R08624, EC 4.2.1.170). Catalysed by 3-isopropylmalate/(R)-2-methylmalate dehydratase large subunit: leuC.
Links 2-Oxo-6-methylthiohexanoic acid and Dihomomethionine. 2-Oxo-6-methylthiohexanoic acid + L-Amino acid <=> Dihomomethionine + 2-Oxo acid (R08626, EC 2.6.1.-). Catalysed by branched-chain amino acid aminotransferase: QJR73_07205.
2-(4'-Methylthio)butylmalic acid <=> 3-(4'-Methylthio)butylmalic acid (R08628, EC 4.2.1.170). Catalysed by 3-isopropylmalate/(R)-2-methylmalate dehydratase large subunit: leuC.
2-(5'-Methylthio)pentylmalic acid <=> 3-(5'-Methylthio)pentylmalic acid (R08634, EC 4.2.1.170). Catalysed by 3-isopropylmalate/(R)-2-methylmalate dehydratase large subunit: leuC.
2-(6'-Methylthio)hexylmalic acid <=> 3-(6'-Methylthio)hexylmalic acid (R08641, EC 4.2.1.170). Catalysed by 3-isopropylmalate/(R)-2-methylmalate dehydratase large subunit: leuC.
2-(7'-Methylthio)heptylmalic acid <=> 3-(7'-Methylthio)heptylmalic acid (R08645, EC 4.2.1.170). Catalysed by 3-isopropylmalate/(R)-2-methylmalate dehydratase large subunit: leuC.

Name of this pathway: 2-Oxocarboxylic acid metabolism - Lachnoanaerobaculum gingivalis
KEGG pathway lgg01210
Class: Pathway map

Modules complete in this genome
Valine/isoleucine biosynthesis, pyruvate => valine / 2-oxobutanoate => isoleucine (M00019)
Ornithine biosynthesis, glutamate => ornithine (M00028)
Citrate cycle, first carbon oxidation, oxaloacetate => 2-oxoglutarate (M00010)
Leucine biosynthesis, 2-oxoisovalerate => 2-oxoisocaproate (M00432)
Pyruvate oxidation, pyruvate => acetyl-CoA (M00307)
